porphyrin and chlorophyll metabolism in an organism or community that the file does not name
Subsystem of Model Exported from COBRA Toolbox (emilpaulitz/PCM), a genome-scale metabolic model of an organism or community that the file does not name. It holds 29 reactions and 28 genes.

- NADPH + Divinyl chlorophyllide a <-> NADP+ + H+, proton + Chlorophyllide a in the chloroplast. chlorophyllide-a:NADP+ oxidoreductase (EC 1.3.1.75), encoded by ATZin9_5G26220.
- NADP+ + Chlorophyllide a <-> NADPH + H+, proton + Protochlorophyllide in the chloroplast. Chlorophyllide-a:NADP+ 7,8-oxidoreductase (EC 1.3.1.33), encoded by ATZin9_4G34910 or ATZin9_5G52680.
- NADPH + H+, proton + L-Glutamyl-tRNA(Glu) <-> NADP+ + tRNA(Glu) + S-4-Amino-5-oxopentanoate in the chloroplast. L-glutamate-semialdehyde: NADP+ oxidoreductase(L-glutamyl-tRNA(Glu)-forming) (EC 1.2.1.70), encoded by ATZin9_2G31280.
- S-4-Amino-5-oxopentanoate -> 5-Aminolevulinate in the chloroplast. (S)-4-Amino-5-oxopentanoate 4,5-aminomutase (EC 5.4.3.8), encoded by ATZin9_3G44250 or ATZin9_5G61620.
- 2 5-Aminolevulinate -> 2 H2O, water + H+, proton + Porphobilinogen in the chloroplast. porphobilinogen synthase (EC 4.2.1.24), encoded by ATZin9_1G61900.
- H2O, water + 4 Porphobilinogen -> 4 Ammonia + Hydroxymethylbilane in the chloroplast. uroporphyrinogen I synthetase d0 (EC 2.5.1.61), encoded by ATZin9_5G16980.
- Hydroxymethylbilane <-> H2O, water + Uroporphyrinogen_III in the chloroplast. URO-synthase_d0 (EC 4.2.1.75), encoded by ATZin9_2G27070.
- H2O, water + Adenosine 5-triphosphate + Magnesium_cation + Protoporphyrin <-> Adenosine 5-diphosphate + Orthophosphate + 3 H+, proton + Magnesium_protoporphyrin in the chloroplast. Mg-protoporphyrin IX magnesio-lyase d0 (EC 6.6.1.1), encoded by (ATZin9_1G17360 and (ATZin9_4G26400 or ATZin9_5G44690) and ATZin9_5G21440) or (ATZin9_1G17360 and ATZin9_5G21440 and (ATZin9_4G26400 or ATZin9_5G44690)).
- NADP+ + Divinyl chlorophyllide a <-> NADPH + 3 H+, proton + Divinylprotochlorophyllide in the chloroplast. chlorophyllide-a:NADP+ 7,8-oxidoreductase (EC 1.3.1.33), encoded by ATZin9_4G34910 or ATZin9_5G52680.
- NADPH + H+, proton + Divinylprotochlorophyllide -> NADP+ + Protochlorophyllide in the chloroplast. chlorophyllide-a:NADP+ oxidoreductase (EC 1.3.1.75), encoded by ATZin9_5G26220.
- NADPH + O2, oxygen + H+, proton + Chlorophyllide a -> H2O, water + NADP+ + 7(1)-Hydroxychlorophyllide_a in the chloroplast. chlorophyllide-a,NADPH:oxygen 7(1)-oxidoreductase (hydroxylating) (EC 1.14.13.122), encoded by ATZin9_1G42310.
- O2, oxygen + 4 H+, proton + 4 Fe2+ <-> 2 H2O, water + 4 Fe3+ in the chloroplast. Fe(II):oxygen oxidoreductase; (EC 1.16.3.1), encoded by At2g40300 or At5g01600 or At3g11050 or At3g56090.
- NADPH + O2, oxygen + H+, proton + 7(1)-Hydroxychlorophyllide_a -> 2 H2O, water + NADP+ + Chlorophyllide_b in the chloroplast. 7(1)-hydroxychlorophyllide-a,NADPH:oxygen 7(1)-oxidoreductase (EC 1.14.13.122), encoded by ATZin9_1G42310.
- 2 H+, proton + [PR010401] Phytyl_diphosphate + Chlorophyllide_b <-> Diphosphate, Pyrophosphate + [PR010401] Chlorophyll_b in the chloroplast. chlorophyll synthase (EC 2.5.1.62), encoded by ATZin9_3G47150.
- H+, proton + Chlorophyllide a + [PR010401] Phytyl_diphosphate <-> Diphosphate, Pyrophosphate + [PR010401] Chlorophyll_a in the chloroplast. chlorophyll synthase (EC 2.5.1.62), encoded by ATZin9_3G47150.
- NAD+ + 7(1)-Hydroxychlorophyll_a <-> NADH + [PR010401] Chlorophyll_b in the chloroplast. chlorophyllide b reductase d0 (EC 1.1.1.294), encoded by ATZin9_5G13700.
- NADP+ + 7(1)-Hydroxychlorophyll_a <-> NADPH + [PR010401] Chlorophyll_b in the chloroplast. chlorophyllide b reductase d0 (EC 1.1.1.294), encoded by ATZin9_5G13700.
- NAD+ + 7(1)-Hydroxychlorophyllide_a <-> NADH + H+, proton + Chlorophyllide_b in the chloroplast. chlorophyllide b reductase d0 (EC 1.1.1.294), encoded by ATZin9_5G13700.
- 2 NADPH + 2 O2, oxygen + 2 H+, proton + Chlorophyllide a -> 3 H2O, water + 2 NADP+ + Chlorophyllide_b in the chloroplast. chlorophyllide-a oxygenase (EC 1.14.13.122), encoded by ATZin9_1G42310.
- NADP+ + 7(1)-Hydroxychlorophyllide_a <-> NADPH + H+, proton + Chlorophyllide_b in the chloroplast. chlorophyllide b reductase d0 (EC 1.1.1.294), encoded by ATZin9_5G13700.
- 4 H+, proton + Uroporphyrinogen_III -> 4 CO2, carbon dioxide + Coproporphyrinogen_III in the chloroplast. uroporphyrinogen III decarboxylase d0 (EC 4.1.1.37), encoded by ATZin9_2G40570 or ATZin9_3G24010.
- O2, oxygen + 2 H+, proton + Coproporphyrinogen_III -> 2 H2O, water + 2 CO2, carbon dioxide + Protoporphyrinogen_IX in the chloroplast. coproporphyrinogen III oxidase d0 (EC 1.3.3.3), encoded by ATZin9_1G12160.
- 3 O2, oxygen + Protoporphyrinogen_IX -> 3 Hydrogen peroxide + Protoporphyrin in the chloroplast. protoporphyrinogen-IX:oxygen oxidoreductase (EC 1.3.3.4), encoded by ATZin9_4G12500.
- Protoporphyrin + Fe2+ <-> 2 H+, proton + Heme in the chloroplast. protoheme ferro-lyase (protoporphyrin-forming) (EC 4.98.1.1), encoded by At5g26030 or At2g30390.
- NADPH + O2, oxygen + H+, proton + Magnesium protoporphyrin monomethyl ester -> H2O, water + NADP+ + 13(1)-Hydroxy-magnesium-protoporphyrin IX 13-monomethyl ester in the chloroplast. magnesium-protoporphyrin IX monomethyl ester (oxidative) cyclase (EC 1.14.13.81), encoded by ATZin9_3G52080.
- NADPH + O2, oxygen + H+, proton + 13(1)-Hydroxy-magnesium-protoporphyrin IX 13-monomethyl ester -> 2 H2O, water + NADP+ + 13(1)-Oxo-magnesium-protoporphyrin IX 13-monomethyl ester in the chloroplast. magnesium-protoporphyrin IX monomethyl ester (oxidative) cyclase (EC 1.14.13.81), encoded by ATZin9_3G52080.
- NADPH + O2, oxygen + 13(1)-Oxo-magnesium-protoporphyrin IX 13-monomethyl ester -> 2 H2O, water + NADP+ + Divinylprotochlorophyllide in the chloroplast. magnesium-protoporphyrin IX monomethyl ester (oxidative) cyclase (EC 1.14.13.81), encoded by ATZin9_3G52080.
- S-Adenosylmethionine + Magnesium_protoporphyrin <-> Adenosylhomocysteine + Magnesium protoporphyrin monomethyl ester in the chloroplast. S-adenosyl-L-methionine:magnesium-protoporphyrin-IX O-methyltransferase (EC 2.1.1.11), encoded by ATZin9_4G32480.
- Adenosine 5-triphosphate + Glutamate + tRNA(Glu) -> Diphosphate, Pyrophosphate + Adenosine 5-monophosphate + L-Glutamyl-tRNA(Glu) in the chloroplast. glutamate-tRNA synthetase (EC 6.1.1.17), no gene assigned.

Genes: ATZin9_3G44250, ATZin9_5G61620, ATZin9_4G12500, ATZin9_4G34910, ATZin9_5G52680, ATZin9_2G31280, ATZin9_4G32480, ATZin9_5G26220, ATZin9_1G42310, ATZin9_1G61900, ATZin9_5G16980, ATZin9_2G27070, ATZin9_2G40570, ATZin9_3G24010, ATZin9_1G12160, ATZin9_1G17360, ATZin9_4G26400, ATZin9_5G44690, ATZin9_5G21440, ATZin9_3G52080, ATZin9_3G47150, ATZin9_5G13700, At2g40300, At5g01600, At3g11050, At3g56090, At5g26030, At2g30390